TBE6-bin-10_model_KBase_model (celawson87/reverseEcology): Fructose and mannose metabolism
Organism: an organism or community that the file does not name
6 reactions and 10 genes.
The model file names no subsystems; reactions are grouped by the subsystem or pathway that their identifiers have in BiGG, VMH, KEGG or MetaCyc, so a group may be only a fragment of its pathway.

reaction | equation | compartment | EC | gene rule | PMID
rxn01620_c0: L-Fuculose-1-phosphate lactaldehyde-lyase | L-Fuculose1-phosphate <-> Glycerone-phosphate + L-Lactaldehyde | cytosol_0 | 4.1.2.17 | TBE6-bin-10.genome.CDS.4706 | -
rxn01870_c0: D-Fructose 1-phosphate D-glyceraldehyde-3-phosphate-lyase | D-fructose-1-phosphate <-> Glycerone-phosphate + D-Glyceraldehyde | cytosol_0 | 4.1.2.13 | TBE6-bin-10.genome.CDS.5182 | -
rxn03962_c0: GDP-L-fucose:NADP+ 4-oxidoreductase (3,5-epimerizing) | NADP + GDP-L-fucose <-> NADPH + H+ + GDP-4-dehydro-D-rhamnose | cytosol_0 | 1.1.1.271 | TBE6-bin-10.genome.CDS.4067 or TBE6-bin-10.genome.CDS.5386 | -
rxn01329_c0: D-Mannose 6-phosphate 1,6-phosphomutase | D-mannose-6-phosphate <-> D-Mannose1-phosphate | cytosol_0 | 5.4.2.8 | TBE6-bin-10.genome.CDS.5097 | -
rxn00640_c0: GDP:D-mannose-1-phosphate guanylyltransferase | GDP + D-Mannose1-phosphate <-> Phosphate + GDP-mannose | cytosol_0 | 2.7.7.22 | ((TBE6-bin-10.genome.CDS.5388 or TBE6-bin-10.genome.CDS.4069)) or ((TBE6-bin-10.genome.CDS.4069 or TBE6-bin-10.genome.CDS.5388)) | -
rxn00642_c0: GDP mannose 4 6 hydro lyase GDP 4 dehydro 6 deoxy D mannose forming | GDP-mannose -> H2O + GDP-4-dehydro-D-rhamnose | cytosol_0 | 4.2.1.47 | TBE6-bin-10.genome.CDS.5387 or TBE6-bin-10.genome.CDS.3615 or TBE6-bin-10.genome.CDS.4068 | -

Genes: TBE6-bin-10.genome.CDS.5387, TBE6-bin-10.genome.CDS.3615, TBE6-bin-10.genome.CDS.4068, TBE6-bin-10.genome.CDS.4706, TBE6-bin-10.genome.CDS.5182, TBE6-bin-10.genome.CDS.5388, TBE6-bin-10.genome.CDS.4069, TBE6-bin-10.genome.CDS.4067, TBE6-bin-10.genome.CDS.5386, TBE6-bin-10.genome.CDS.5097